One subsystem of BF (cumbof/muODE), a genome-scale metabolic model of an organism or community that the file does not name: 9 reactions and 2 genes.

- ATP + Thymidine -> H+ + ADP + dTMP in the cytosol. ATP:thymidine 5'-phosphotransferase (EC 2.7.1.145, 2.7.1.21), encoded by CR626927_1_554.
- 5-10-Methylenetetrahydrofolate + dUMP + FMNH2 <-> H+ + FMN + Tetrahydrofolate + dTMP in the cytosol. TMDSf (EC 2.1.1.45), encoded by CR626927_1_3463.
- H+ + H2O + Cytidine -> NH3 + Uridine in the cytosol. Cytidine aminohydrolase (EC 3.5.4.5), no gene assigned.
- H+ + H2O + Deoxycytidine -> NH3 + Deoxyuridine in the cytosol. Deoxycytidine aminohydrolase (EC 3.5.4.5), no gene assigned.
- ATP + Deoxyuridine -> H+ + ADP + dUMP in the cytosol. ATP:deoxyuridine 5'-phosphotransferase (EC 2.7.1.145, 2.7.1.21), encoded by CR626927_1_554.
- 5-10-Methylenetetrahydrofolate + dUMP -> Dihydrofolate + dTMP in the cytosol. 5,10-Methylenetetrahydrofolate:dUMP C-methyltransferase (EC 2.1.1.45), encoded by CR626927_1_3463.
- ATP + Deoxynucleoside <-> ADP + Deoxynucleoside 5'-phosphate in the cytosol. ATP:deoxynucleoside 5'-phosphotransferase (EC 2.7.1.145, 2.7.1.21), encoded by CR626927_1_554.
- H+ + H2O + 5'-Deoxy-5-fluorocytidine -> NH3 + Doxifluridine in the cytosol. 5'-deoxy-5-fluorocytidine aminohydrolase (EC 3.5.4.5), no gene assigned.
- ATP + Floxuridine -> ADP + 5-Fluorodeoxyuridine monophosphate in the cytosol. ATP:5-fluorodeoxyuridine 5'-phosphotransferase (EC 2.7.1.145, 2.7.1.21), encoded by CR626927_1_554.

Genes: CR626927_1_554, CR626927_1_3463

Subsystem: pyrimidine deoxyribonucleosides salvage